One subsystem of SRR9275182.asm1 (Gibbons-Lab/2021_microbiome_course_data), a genome-scale metabolic model of an organism or community that the file does not name: 48 reactions and 23 genes.
The model file names no subsystems; reactions are grouped by the subsystem or pathway that their identifiers have in BiGG, VMH, KEGG or MetaCyc, so a group may be only a fragment of its pathway.

1. D-alanine-D-alanine ligase (reversible), EC 6.3.2.4
   2 D-Alanine + ATP <-> ADP + D-Alanyl-D-alanine + H+ + Phosphate  (cytosol)
   Genes: k141_28_72

2. UDP-N-acetylmuramoyl-L-alanyl-D-glutamyl-meso-2,6-diaminopimeloyl-D-alanyl-D-alanine synthetase, EC 6.3.2.10
   D-Alanyl-D-alanine + ATP + UDP-N-acetylmuramoyl-L-alanyl-D-gamma-glutamyl-meso-2,6-diaminopimelate -> ADP + H+ + Phosphate + UDP-N-acetylmuramoyl-L-alanyl-D-glutamyl-meso-2,6-diaminopimeloyl-D-alanyl-D-alanine  (cytosol)
   Genes: k141_19_29

3. Phospho-N-acetylmuramoyl-pentapeptide-transferase (meso-2,6-diaminopimelate), EC 2.7.8.13
   Undecaprenyl phosphate + UDP-N-acetylmuramoyl-L-alanyl-D-glutamyl-meso-2,6-diaminopimeloyl-D-alanyl-D-alanine -> Undecaprenyl-diphospho-N-acetylmuramoyl-L-alanyl-D-glutamyl-meso-2,6-diaminopimeloyl-D-alanyl-D-alanine + UMP  (cytosol)
   Genes: k141_19_30

4. UDP-N-acetylglucosamine-N-acetylmuramyl-(pentapeptide)pyrophosphoryl-undecaprenol N-acetylglucosamine transferase, EC 2.4.1.227
   UDP-N-acetyl-D-glucosamine + Undecaprenyl-diphospho-N-acetylmuramoyl-L-alanyl-D-glutamyl-meso-2,6-diaminopimeloyl-D-alanyl-D-alanine -> H+ + Undecaprenyl-diphospho-N-acetylmuramoyl-(N-acetylglucosamine)-L-ala-D-glu-meso-2,6-diaminopimeloyl-D-ala-D-ala + UDP  (cytosol)
   Genes: k141_19_33

5. Fatty-acid-CoA ligase (decanoate transport via vectoral Co-A coupling)
   ATP [cytosol] + CoA [cytosol] + Decanoate (n-C10:0) [periplasm] + H+ [periplasm] -> AMP [cytosol] + Decanoyl-CoA (n-C10:0CoA) [cytosol] + H+ [cytosol] + Diphosphate [cytosol]
   Genes: k141_26_125 or k141_52_11

6. Fatty-acid-CoA thioesterase (decanoate), EC 3.1.2.2
   Decanoyl-CoA (n-C10:0CoA) + H2O -> CoA + Decanoate (n-C10:0) + H+  (cytosol)
   Genes: k141_26_58

7. Fatty-acid-CoA ligase (dodecanoate transport via vectoral Co-A coupling)
   ATP [cytosol] + CoA [cytosol] + Dodecanoate (n-C12:0) [periplasm] + H+ [periplasm] -> AMP [cytosol] + Dodecanoyl-CoA (n-C12:0CoA) [cytosol] + H+ [cytosol] + Diphosphate [cytosol]
   Genes: k141_26_125 or k141_52_11

8. Fatty-acid-CoA thioesterase (dodecanoate), EC 3.1.2.2
   Dodecanoyl-CoA (n-C12:0CoA) + H2O -> CoA + Dodecanoate (n-C12:0) + H+  (cytosol)
   Genes: k141_26_58

9. Acyl-[acyl-carrier-protein] synthetase  (n-C12:0), EC 6.2.1.
   Acyl carrier protein + ATP + Dodecanoate (n-C12:0) -> AMP + Dodecanoyl-ACP (n-C12:0ACP) + Diphosphate  (cytosol)
   Genes: k141_10_18

10. Fatty-acyl-ACP hydrolase, EC 3.1.2.21
   Dodecanoyl-ACP (n-C12:0ACP) + H2O -> Acyl carrier protein + Dodecanoate (n-C12:0) + H+  (cytosol)
   Genes: k141_0_8

11. Acyl-[acyl-carrier-protein] synthetase  (n-C14:1), EC 6.2.1.20
   Acyl carrier protein + ATP + Tetradecenoate (n-C14:1) -> AMP + Diphosphate + Cis-tetradec-7-enoyl-[acyl-carrier protein] (n-C14:1)  (cytosol)
   Genes: k141_10_18

12. Fatty-acyl-ACP hydrolase, EC 3.1.2.14
   H2O + Cis-tetradec-7-enoyl-[acyl-carrier protein] (n-C14:1) -> Acyl carrier protein + H+ + Tetradecenoate (n-C14:1)  (cytosol)
   Genes: k141_0_8

13. Acyl-[acyl-carrier-protein] synthetase  (n-C16:1)
   Acyl carrier protein + ATP + Hexadecenoate (n-C16:1) -> AMP + Cis-hexadec-9-enoyl-[acyl-carrier protein] (n-C16:1) + Diphosphate  (cytosol)
   Genes: k141_10_18

14. Fatty-acyl-ACP hydrolase, EC 3.1.2.14
   H2O + Cis-hexadec-9-enoyl-[acyl-carrier protein] (n-C16:1) -> Acyl carrier protein + H+ + Hexadecenoate (n-C16:1)  (cytosol)
   Genes: k141_0_8

15. Acyl-[acyl-carrier-protein] synthetase  (n-C8:0), EC 6.2.1.
   Acyl carrier protein + ATP + Octanoate (n-C8:0) -> AMP + Octanoyl-ACP (n-C8:0ACP) + Diphosphate  (cytosol)
   Genes: k141_10_18

16. Fatty-acyl-ACP hydrolase, EC 3.1.2.21
   H2O + Octanoyl-ACP (n-C8:0ACP) -> Acyl carrier protein + H+ + Octanoate (n-C8:0)  (cytosol)

17. Fatty-acid-CoA ligase (tetradecanoate transport via vectoral Co-A coupling)
   ATP [cytosol] + CoA [cytosol] + H+ [periplasm] + Tetradecanoate (n-C14:0) [periplasm] -> AMP [cytosol] + H+ [cytosol] + Diphosphate [cytosol] + Tetradecanoyl-CoA (n-C14:0CoA) [cytosol]
   Genes: k141_26_125 or k141_52_11

18. Fatty-acid-CoA thioesterase (tetradecanoate), EC 3.1.2.2
   H2O + Tetradecanoyl-CoA (n-C14:0CoA) -> CoA + H+ + Tetradecanoate (n-C14:0)  (cytosol)
   Genes: k141_26_58

19. Fatty-acid-CoA ligase (tetradecenoate transport via vectoral Co-A coupling)
   ATP [cytosol] + CoA [cytosol] + H+ [periplasm] + Tetradecenoate (n-C14:1) [periplasm] -> AMP [cytosol] + H+ [cytosol] + Diphosphate [cytosol] + Tetradecenoyl-CoA (n-C14:1CoA) [cytosol]
   Genes: k141_26_125 or k141_52_11

20. Fatty-acid-CoA thioesterase (tetradecenoate)
   H2O + Tetradecenoyl-CoA (n-C14:1CoA) -> CoA + H+ + Tetradecenoate (n-C14:1)  (cytosol)
   Genes: k141_26_58

21. Fatty-acid-CoA ligase (hexadecanoate transport via vectoral Co-A coupling)
   ATP [cytosol] + CoA [cytosol] + H+ [periplasm] + Hexadecanoate (n-C16:0) [periplasm] -> AMP [cytosol] + H+ [cytosol] + Palmitoyl-CoA (n-C16:0CoA) [cytosol] + Diphosphate [cytosol]
   Genes: k141_26_125 or k141_52_11

22. Fatty-acid-CoA thioesterase (hexadecanoate), EC 3.1.2.2, 3.1.2.22
   H2O + Palmitoyl-CoA (n-C16:0CoA) -> CoA + H+ + Hexadecanoate (n-C16:0)  (cytosol)
   Genes: k141_26_58

23. Fatty-acid-CoA ligase (hexadecenoate transport via vectoral Co-A coupling)
   ATP [cytosol] + CoA [cytosol] + H+ [periplasm] + Hexadecenoate (n-C16:1) [periplasm] -> AMP [cytosol] + H+ [cytosol] + Hexadecenoyl-CoA (n-C16:1CoA) [cytosol] + Diphosphate [cytosol]
   Genes: k141_26_125 or k141_52_11

24. Fatty-acid-CoA thioesterase (hexadecenoate)
   H2O + Hexadecenoyl-CoA (n-C16:1CoA) -> CoA + H+ + Hexadecenoate (n-C16:1)  (cytosol)
   Genes: k141_26_58

25. Fatty-acid-CoA ligase (octadecanoate transport via vectoral Co-A coupling)
   ATP [cytosol] + CoA [cytosol] + H+ [periplasm] + Octadecanoate (n-C18:0) [periplasm] -> AMP [cytosol] + H+ [cytosol] + Diphosphate [cytosol] + Stearoyl-CoA (n-C18:0CoA) [cytosol]
   Genes: k141_26_125 or k141_52_11

26. Fatty-acid-CoA thioesterase (octadecanoate), EC 3.1.2.2
   H2O + Stearoyl-CoA (n-C18:0CoA) -> CoA + H+ + Octadecanoate (n-C18:0)  (cytosol)
   Genes: k141_26_58

27. Fatty-acid-CoA ligase (octadecenoate transport via vectoral Co-A coupling)
   ATP [cytosol] + CoA [cytosol] + H+ [periplasm] + Octadecenoate (n-C18:1) [periplasm] -> AMP [cytosol] + H+ [cytosol] + Octadecenoyl-CoA (n-C18:1CoA) [cytosol] + Diphosphate [cytosol]
   Genes: k141_26_125 or k141_52_11

28. Fatty-acid-CoA thioesterase (octadecenoate)
   H2O + Octadecenoyl-CoA (n-C18:1CoA) -> CoA + H+ + Octadecenoate (n-C18:1)  (cytosol)
   Genes: k141_26_58

29. Fatty-acid-CoA ligase (hexanoate transport via vectoral Co-A coupling)
   ATP [cytosol] + CoA [cytosol] + H+ [periplasm] + Hexanoate (n-C6:0) [periplasm] -> AMP [cytosol] + H+ [cytosol] + Hexanoyl-CoA (n-C6:0CoA) [cytosol] + Diphosphate [cytosol]
   Genes: k141_26_125 or k141_52_11

30. Fatty-acid-CoA thioesterase (hexanoate)
   H2O + Hexanoyl-CoA (n-C6:0CoA) -> CoA + H+ + Hexanoate (n-C6:0)  (cytosol)
   Genes: k141_26_58

31. Fatty-acid-CoA ligase (octanoate transport via vectoral Co-A coupling)
   ATP [cytosol] + CoA [cytosol] + H+ [periplasm] + Octanoate (n-C8:0) [periplasm] -> AMP [cytosol] + H+ [cytosol] + Octanoyl-CoA (n-C8:0CoA) [cytosol] + Diphosphate [cytosol]
   Genes: k141_26_125 or k141_52_11

32. Fatty-acid-CoA thioesterase (octanoate)
   H2O + Octanoyl-CoA (n-C8:0CoA) -> CoA + H+ + Octanoate (n-C8:0)  (cytosol)
   Genes: k141_26_58

33. Glucosamine-1-phosphate N-acetyltransferase, EC 2.3.1.157, 2.3.1.4
   Acetyl-CoA + D-Glucosamine 1-phosphate -> N-Acetyl-D-glucosamine 1-phosphate + CoA + H+  (cytosol)
   Genes: k141_78_10

34. UDP-N-acetylglucosamine diphosphorylase, EC 2.7.7.23
   N-Acetyl-D-glucosamine 1-phosphate + H+ + UTP -> Diphosphate + UDP-N-acetyl-D-glucosamine  (cytosol)
   Genes: k141_78_10

35. UDP-N-acetylglucosamine 1-carboxyvinyltransferase, EC 2.5.1.7
   Phosphoenolpyruvate + UDP-N-acetyl-D-glucosamine -> Phosphate + UDP-N-acetyl-3-O-(1-carboxyvinyl)-D-glucosamine  (cytosol)
   Genes: k141_1_40

36. UDP-N-acetylenolpyruvoylglucosamine reductase, EC 1.3.1.98
   H+ + NADPH + UDP-N-acetyl-3-O-(1-carboxyvinyl)-D-glucosamine -> NADP+ + UDP-N-acetylmuramate  (cytosol)
   Genes: k141_43_66

37. UDP-N-acetylmuramoyl-L-alanine synthetase, EC 6.3.2.8
   L-Alanine + ATP + UDP-N-acetylmuramate -> ADP + H+ + Phosphate + UDP-N-acetylmuramoyl-L-alanine  (cytosol)
   Genes: k141_19_34

38. UDP-N-acetylmuramoyl-L-alanyl-D-glutamate synthetase, EC 6.3.2.9
   ATP + D-Glutamate + UDP-N-acetylmuramoyl-L-alanine -> ADP + H+ + Phosphate + UDP-N-acetylmuramoyl-L-alanyl-D-glutamate  (cytosol)
   Genes: k141_19_31

39. UDP-N-acetylmuramoyl-L-alanyl-D-glutamyl-meso-2,6-diaminopimelate synthetase, EC 6.3.2.13
   Meso-2,6-Diaminoheptanedioate + ATP + UDP-N-acetylmuramoyl-L-alanyl-D-glutamate -> ADP + H+ + Phosphate + UDP-N-acetylmuramoyl-L-alanyl-D-gamma-glutamyl-meso-2,6-diaminopimelate  (cytosol)
   Genes: k141_19_29 or k141_19_31 or k141_42_93

40. UTP-glucose-1-phosphate uridylyltransferase (irreversible), EC 2.7.7.64, 2.7.7.9
   D-Glucose 1-phosphate + H+ + UTP -> Diphosphate + UDPglucose  (cytosol)
   Genes: k141_1_9 or k141_62_20

41. Glutamine-fructose-6-phosphate transaminase, EC 2.6.1.16
   D-Fructose 6-phosphate + L-Glutamine -> D-Glucosamine 6-phosphate + L-Glutamate  (cytosol)
   Genes: k141_80_2

42. Phosphoglucosamine mutase, EC 5.4.2.10
   D-Glucosamine 1-phosphate <-> D-Glucosamine 6-phosphate  (cytosol)
   Genes: k141_80_14

43. Glutamate racemase, EC 5.1.1.3
   D-Glutamate <-> L-Glutamate  (cytosol)
   Genes: k141_36_42

44. Mannose-1-phosphate guanylyltransferase (GDP), EC 2.7.7.22
   GDP + H+ + D-Mannose 1-phosphate -> GDP-D-mannose + Phosphate  (cytosol)
   Genes: k141_52_19

45. GDP-mannose mannosyl hydrolase
   GDP-D-mannose + H2O -> GDP + H+ + D-Mannose  (cytosol)

46. Myo-inositol 1-phosphatase, EC 3.1.3.25
   H2O + 1D-myo-Inositol 1-phosphate -> Myo-Inositol + Phosphate  (cytosol)
   Genes: k141_41_53

47. Undecaprenyl-diphosphatase
   H2O + Undecaprenyl diphosphate -> H+ + Phosphate + Undecaprenyl phosphate  (cytosol)
   Genes: k141_62_2

48. Undecaprenyl-diphosphatase (periplasm)
   H2O + Undecaprenyl diphosphate -> H+ + Phosphate + Undecaprenyl phosphate  (extracellular space)
   Genes: k141_62_2

Subsystem: Cell Envelope Biosynthesis